Path2Models BMID000000140342: One carbon pool by folate
Organism: Corynebacterium resistens (strain DSM 45100 / JCM 12819 / GTC 2026)
28 reactions and 27 genes.
The model assigns no subsystems; reactions are grouped by the KEGG pathway of their KEGG reaction, so a group may be only a fragment of its pathway. Arrows are two-way because the pipeline did not curate directions.

1. 5,10-methylenetetrahydrofolate,NADPH:dUMP C-methyltransferase, EC 2.1.1.148
   H(+) + (6R)-5,10-methylenetetrahydrofolate + dUMP + NADPH <-> dTMP + NADP(+) + (6S)-5,6,7,8-tetrahydrofolate  (intracellular)
   Genes: CRES_1224 or MetaCyc_GIVW_1256_MONOMER

2. 5,10-Methylenetetrahydrofolate:dUMP C-methyltransferase, EC 2.1.1.45
   (6R)-5,10-methylenetetrahydrofolate + dUMP <-> dTMP + dihydrofolate(2-)  (intracellular)
   Genes: CRES_0358 or MetaCyc_GIVW_371_MONOMER

3. 5,6,7,8-tetrahydrofolate:NAD+ oxidoreductase, EC 1.5.1.3
   H(+) + NADH(2-) + dihydrofolate(2-) <-> (6S)-5,6,7,8-tetrahydrofolate + NAD(+)  (intracellular)
   Genes: CRES_0357

4. dihydrofolate:NAD+ oxidoreductase, EC 1.5.1.3
   H(+) + NADH(2-) + folate <-> dihydrofolate(2-) + NAD(+)  (intracellular)
   Genes: CRES_0357

5. 5,6,7,8-tetrahydrofolate:NADP+ oxidoreductase, EC 1.5.1.3
   H(+) + dihydrofolate(2-) + NADPH <-> NADP(+) + (6S)-5,6,7,8-tetrahydrofolate  (intracellular)
   Genes: CRES_0357 or MetaCyc_GIVW_370_MONOMER

6. dihydrofolate:NADP+ oxidoreductase, EC 1.5.1.3
   H(+) + NADPH + folate <-> dihydrofolate(2-) + NADP(+)  (intracellular)
   Genes: CRES_0357

7. 5-methyltetrahydrofolate:NADP+ oxidoreductase, EC 1.5.1.20, 1.7.99.5
   H(+) + (6R)-5,10-methylenetetrahydrofolate + NADPH <-> 5-methyltetrahydrofolate(2-) + NADP(+)  (intracellular)
   Genes: CRES_0780

8. 5-Methyltetrahydrofolate:L-homocysteine S-methyltransferase, EC 2.1.1.13, 2.1.1.14
   L-methionine zwitterion + (6S)-5,6,7,8-tetrahydrofolate <-> homocysteine zwitterion + 5-methyltetrahydrofolate(2-)  (intracellular)
   Genes: CRES_1036 or CRES_0277 or MetaCyc_GIVW_1061_MONOMER

9. 5-methyltetrahydrofolate:NAD+ oxidoreductase, EC 1.5.1.20
   H(+) + NADH(2-) + (6R)-5,10-methylenetetrahydrofolate <-> 5-methyltetrahydrofolate(2-) + NAD(+)  (intracellular)
   Genes: CRES_0780 or MetaCyc_GIVW_800_MONOMER

10. 5-methyltetrahydrofolate:ferredoxin oxidoreductase, EC 1.5.7.1
   2 H(+) + 2 reduced ferredoxin + (6R)-5,10-methylenetetrahydrofolate <-> 2 oxidized ferredoxin + 5-methyltetrahydrofolate(2-)  (intracellular)
   Genes: CRES_0780

11. Trimethylsulfonium:tetrahydrofolate N-methyltransferase, EC 2.1.1.19
   H(+) + 5-methyltetrahydrofolate(2-) + dimethyl sulfide <-> trimethylsulfonium + (6S)-5,6,7,8-tetrahydrofolate  (intracellular)

12. 10-Formyltetrahydrofolate:5'-phosphoribosylglycinamide formyltransferase, EC 2.1.2.2
   H(+) + N(2)-formyl-N(1)-(5-phospho-D-ribosyl)glycinamide(2-) + (6S)-5,6,7,8-tetrahydrofolate <-> 10-formyltetrahydrofolate(2-) + N(1)-(5-phospho-D-ribosyl)glycinamide(1-)  (intracellular)
   Genes: CRES_0271 or CRES_1683 or CRES_0979 or CRES_1682 or MetaCyc_GIVW_283_MONOMER or MetaCyc_GIVW_1718_MONOMER

13. 10-Formyltetrahydrofolate:5'-phosphoribosyl-5-amino-4-imidazolecarboxamide formyltransferase, EC 2.1.2.3
   10-formyltetrahydrofolate(2-) + 5-amino-1-(5-phospho-D-ribosyl)imidazole-4-carboxamide(2-) <-> 5-formamido-1-(5-phospho-D-ribosyl)imidazole-4-carboxamide(2-) + (6S)-5,6,7,8-tetrahydrofolate  (intracellular)
   Genes: CRES_1682 or CRES_0271 or CRES_0979 or CRES_1683 or MetaCyc_GIVW_1717_MONOMER

14. 5,10-Methylenetetrahydrofolate:glycine hydroxymethyltransferase, EC 2.1.2.1
   (6R)-5,10-methylenetetrahydrofolate + H2O + glycine <-> L-serine + (6S)-5,6,7,8-tetrahydrofolate  (intracellular)
   Genes: CRES_1602 or CRES_0294 or MetaCyc_GIVW_1636_MONOMER

15. S-aminomethyldihydrolipoylprotein:(6S)-tetrahydrofolate aminomethyltransferase (ammonia-forming), EC 2.1.2.10
   NH4(+) + dihydrolipoylprotein + (6R)-5,10-methylenetetrahydrofolate <-> (6S)-5,6,7,8-tetrahydrofolate + S(8)-aminomethyldihydrolipoylprotein  (intracellular)
   Genes: CRES_0294 or CRES_1602

16. R04326, EC 2.1.2.2
   H2O + N(1)-(5-phospho-D-ribosyl)glycinamide(1-) + (6R)-5,10-methenyltetrahydrofolate <-> 2 H(+) + N(2)-formyl-N(1)-(5-phospho-D-ribosyl)glycinamide(2-) + (6S)-5,6,7,8-tetrahydrofolate  (intracellular)
   Genes: CRES_0271 or CRES_1683

17. 10-Formyltetrahydrofolate:L-methionyl-tRNA N-formyltransferase, EC 2.1.2.9
   (6S)-5,6,7,8-tetrahydrofolate + N-formylmethionyl-tRNA(fMet) <-> 10-formyltetrahydrofolate(2-) + Met-tRNA(Met)  (intracellular)
   Genes: CRES_1094

18. 5,10-Methenyltetrahydrofolate 5-hydrolase (decyclizing), EC 3.5.4.9, 6.3.4.3
   H2O + (6R)-5,10-methenyltetrahydrofolate <-> H(+) + 10-formyltetrahydrofolate(2-)  (intracellular)
   Genes: CRES_1789 or MetaCyc_GIVW_1825_MONOMER

19. Formate:tetrahydrofolate ligase (ADP-forming), EC 3.5.4.9, 6.3.4.3
   ATP + formate + (6S)-5,6,7,8-tetrahydrofolate <-> 10-formyltetrahydrofolate(2-) + ADP + phosphate  (intracellular)
   Genes: CRES_0979 or CRES_0271 or CRES_1682 or CRES_1683 or MetaCyc_GIVW_1003_MONOMER

20. 10-Formyltetrahydrofolate amidohydrolase, EC 3.5.1.10
   H2O + 10-formyltetrahydrofolate(2-) <-> H(+) + formate + (6S)-5,6,7,8-tetrahydrofolate  (intracellular)

21. 5,6,7,8-tetrahydrofolate:NAD+ oxidoreductase, EC 1.5.1.3
   2 H(+) + 2 NADH(2-) + folate <-> (6S)-5,6,7,8-tetrahydrofolate + 2 NAD(+)  (intracellular)
   Genes: CRES_0357

22. 5,10-methylenetetrahydrofolate:NAD+ oxidoreductase, EC 1.5.1.15, 1.5.1.5
   (6R)-5,10-methylenetetrahydrofolate + NAD(+) <-> NADH(2-) + (6R)-5,10-methenyltetrahydrofolate  (intracellular)
   Genes: CRES_1789 or MetaCyc_GIVW_1825_MONOMER

23. 5,10-methylenetetrahydrofolate:NADP+ oxidoreductase, EC 1.5.1.5
   (6R)-5,10-methylenetetrahydrofolate + NADP(+) <-> (6R)-5,10-methenyltetrahydrofolate + NADPH  (intracellular)
   Genes: CRES_1789 or MetaCyc_GIVW_1825_MONOMER

24. 5-Formyltetrahydrofolate cyclo-ligase (ADP-forming), EC 6.3.3.2
   H(+) + ATP + 5-Formyltetrahydrofolate <-> H(+) + (6R)-5,10-methenyltetrahydrofolate + ADP + phosphate  (intracellular)
   Genes: CRES_1660

25. S-Aminomethyldihydrolipoylprotein:(6S)-tetrahydrofolate aminomethyltransferase (ammonia-forming), EC 2.1.2.10
   H2O + (6R)-5,10-methenyltetrahydrofolate <-> H(+) + 5-Formyltetrahydrofolate  (intracellular)
   Genes: CRES_0294

26. 5,6,7,8-tetrahydrofolate:NADP+ oxidoreductase, EC 1.5.1.3
   2 H(+) + 2 NADPH + folate <-> 2 NADP(+) + (6S)-5,6,7,8-tetrahydrofolate  (intracellular)
   Genes: CRES_0357

27. 5-Formiminotetrahydrofolate:L-glutamate N-formiminotransferase, EC 2.1.2.5, 4.3.1.4
   L-glutamate + 5-formimidoyltetrahydrofolate(2-) <-> N-formimidoyl-L-glutamate(1-) + (6S)-5,6,7,8-tetrahydrofolate  (intracellular)
   Genes: CRES_2114

28. 5,10-Methylenetetrahydrofolate:D-alanine 2-hydroxymethyltransferase, EC 2.1.2.7
   D-alanine zwitterion + (6R)-5,10-methylenetetrahydrofolate + H2O <-> 2-methylserine zwitterion + (6S)-5,6,7,8-tetrahydrofolate  (intracellular)
   Genes: CRES_0294 or CRES_1602